A KEGG organism pathway
Organism: Microbacterium sp. XT11 (Prokaryotes > Bacteria > Actinomycetota > Microbacterium)
The steps and any description are KEGG's general ones. This genome's genes are matched to them by orthology.
Only part of this genome's gene assignments is listed here.

Reactions
* 1-Hydroxymethylnaphthalene => 1-Naphthaldehyde. 1-Hydroxymethylnaphthalene + NAD+ <=> 1-Naphthaldehyde + NADH + H+ (R06917, EC 1.1.1.1). Catalysed by alcohol dehydrogenase, propanol-preferring: AB663_000133.
* (2-Naphthyl)methanol => 2-Naphthaldehyde. (2-Naphthyl)methanol + NAD+ <=> 2-Naphthaldehyde + NADH + H+ (R06927, EC 1.1.1.1). Catalysed by alcohol dehydrogenase, propanol-preferring: AB663_000133.

This pathway is Naphthalene degradation - Microbacterium sp. XT11.
KEGG pathway mix00626
Class: Metabolism > Xenobiotics biodegradation and metabolism
